# Nitrogen metabolism - Rhodothermus marinus SG0.5JP17-172
KEGG pathway rmg00910
Organism: Rhodothermus marinus SG0.5JP17-172 (Prokaryotes > Bacteria > Rhodothermota > Rhodothermus)
Derived from the reference map by orthology, which does not show that the pathway is active here.
Class: Metabolism > Energy metabolism

Denitrification, nitrate => nitrogen (module M00529, partly present):
1) Nitrate <=> Nitrite. Nitrite + Acceptor + H2O <=> Nitrate + Reduced acceptor (R00798, EC 1.7.99.-). Catalysed by nitrate reductase (cytochrome): Rhom172_0412.
* Alternative to step 1: Nitrate => Nitrite. 2 Ferrocytochrome + Nitrate <=> 2 Ferricytochrome + Nitrite + H2O (R03071, EC 1.9.6.1). Catalysed by nitrate reductase (cytochrome): Rhom172_0412.
2) Nitrite => Nitric oxide. Nitric oxide + H2O + Ferricytochrome c <=> Nitrite + Ferrocytochrome c + H+ (R00783, EC 1.7.2.1). Catalysed by nitrite reductase (NO-forming): Rhom172_1606. Alternatively: Nitric oxide + H2O + Oxidized azurin <=> Nitrite + Reduced azurin + H+ (R00785, EC 1.7.2.1). Catalysed by nitrite reductase (NO-forming): Rhom172_1606.
3) Nitric oxide => Nitrous oxide. Reaction R00294. No gene is listed for this step.
4) Nitrous oxide => Nitrogen. Nitrogen + 2 Ferricytochrome c + H2O <=> Nitrous oxide + 2 Ferrocytochrome c + 2 H+ (R02804, EC 1.7.2.4). Catalysed by nitrous-oxide reductase: Rhom172_0852.

Further reactions:
* Nitrite => Ammonia. Ammonia + 2 H2O + 6 Oxidized ferredoxin <=> Nitrite + 6 Reduced ferredoxin + 6 H+ (R00790, EC 1.7.7.1). Catalysed by ferredoxin-nitrite reductase: Rhom172_2354.
* Nitrite => Ammonia. Ammonia + 2 H2O + 6 Ferricytochrome c <=> Nitrite + 6 Ferrocytochrome c + 6 H+ (R05712, EC 1.7.2.2). Catalysed by cytochrome c nitrite reductase small subunit: Rhom172_0413.
* Ammonia => L-Glutamine. ATP + L-Glutamate + Ammonia <=> ADP + Orthophosphate + L-Glutamine (R00253, EC 6.3.1.2). Catalysed by glutamine synthetase: Rhom172_0725, Rhom172_1501.
* L-Glutamate <=> Ammonia. L-Glutamate + NAD+ + H2O <=> 2-Oxoglutarate + Ammonia + NADH + H+ (R00243, EC 1.4.1.3). Catalysed by glutamate dehydrogenase (NAD(P)+): Rhom172_0743.
* L-Glutamate <=> Ammonia. L-Glutamate + NADP+ + H2O <=> 2-Oxoglutarate + Ammonia + NADPH + H+ (R00248, EC 1.4.1.13, 1.4.1.3). Catalysed by glutamate dehydrogenase (NAD(P)+): Rhom172_0743; glutamate synthase (NADPH) large chain: Rhom172_1304; glutamate synthase (NADPH) small chain: Rhom172_1305.
* L-Glutamine => L-Glutamate. 2 L-Glutamate + NADP+ <=> L-Glutamine + 2-Oxoglutarate + NADPH + H+ (R00114, EC 1.4.1.13). Catalysed by glutamate synthase (NADPH) large chain: Rhom172_1304; glutamate synthase (NADPH) small chain: Rhom172_1305.
* CO2 => HCO3-. HCO3- + H+ <=> CO2 + H2O (R10092, EC 4.2.1.1). Catalysed by carbonic anhydrase: Rhom172_1252.
